Galactose metabolism in an organism or community that the file does not name
Subsystem of 2023-04-19_First_EC_model (eljungqvist/eciGEL), a genome-scale metabolic model of an organism or community that the file does not name. It holds 31 reactions and 15 genes.
The model file names no subsystems; reactions are grouped by the subsystem or pathway that their identifiers have in BiGG, VMH, KEGG or MetaCyc, so a group may be only a fragment of its pathway.

- H2O + Sucrose -> D-Glucose + D-Fructose in the cytosol. sucrose glucohydrolase (EC 3.2.1.10, 3.2.1.20, 3.2.1.26, 3.2.1.48), encoded by G_IB49_13340.
- H2O + Sucrose -> D-Glucose + D-Fructose in the cytosol. sucrose glucohydrolase (EC 3.2.1.10, 3.2.1.20, 3.2.1.26, 3.2.1.48), encoded by G_IB49_09760.
- H2O + Raffinose -> D-Fructose + Melibiose in the cytosol. Raffinose fructohydrolase (EC 3.2.1.26), encoded by G_IB49_09760.
- ATP + 2-Dehydro-3-deoxy-D-galactonate -> ADP + H+ + 2-Dehydro-3-deoxy-6-phospho-D-galactonate in the cytosol. ATP:2-dehydro-3-deoxy-D-galactonate 6-phosphotransferase (EC 2.7.1.58, 2.7.1.178), encoded by G_IB49_01640.
- H2O + Stachyose -> D-Fructose + D-Gal alpha 1->6D-Gal alpha 1->6D-Glucose in the cytosol. Stachyose fructohydrolase (EC 3.2.1.26), encoded by G_IB49_09760.
- H2O + N-Acetyl-D-galactosamine 6-phosphate -> Acetate + H+ + D-Galactosamine 6-phosphate in the cytosol. N-acetyl-D-galactosamine 6-phosphate amidohydrolase (EC 3.5.1.25), encoded by G_IB49_03170.
- H2O + D-Galactosamine 6-phosphate -> Ammonia + D-Tagatose 6-phosphate in the cytosol. rxn11877 (EC 5.3.1.-), encoded by G_IB49_03165.
- ATP + D-Tagatose 6-phosphate -> ADP + H+ + D-Tagatose 1,6-bisphosphate in the cytosol. ATP:D-tagatose-6-phosphate 1-phosphotransferase (EC 2.7.1.11, 2.7.1.56, 2.7.1.144), encoded by G_IB49_05585.
- D-Tagatose 1,6-bisphosphate -> Glycerone phosphate + D-Glyceraldehyde 3-phosphate in the cytosol. D-tagatose 1,6-bisphosphate D-glyceraldehyde-3-phosphate-lyase (glycerone-phosphate-forming) (EC 4.1.2.40), encoded by G_IB49_09485.
- Glycerone phosphate + D-Glyceraldehyde 3-phosphate -> D-Tagatose 1,6-bisphosphate in the cytosol. D-tagatose 1,6-bisphosphate D-glyceraldehyde-3-phosphate-lyase (glycerone-phosphate-forming) (reversible) (EC 4.1.2.40), encoded by G_IB49_09485.
- ATP + D-Tagatose 6-phosphate -> ADP + H+ + D-Tagatose 1,6-bisphosphate in the cytosol. ATP:D-tagatose-6-phosphate 1-phosphotransferase (EC 2.7.1.11, 2.7.1.56, 2.7.1.144), encoded by G_IB49_01215.
- CTP + D-Tagatose 6-phosphate -> H+ + CDP + D-Tagatose 1,6-bisphosphate in the cytosol. CTP:D-tagatose 6-phosphate 1-phosphotransferase (EC 2.7.1.11), encoded by G_IB49_05585.
- CTP + D-Tagatose 6-phosphate -> H+ + CDP + D-Tagatose 1,6-bisphosphate in the cytosol. CTP:D-tagatose 6-phosphate 1-phosphotransferase (EC 2.7.1.11), encoded by G_IB49_01215.
- UTP + D-Tagatose 6-phosphate -> UDP + H+ + D-Tagatose 1,6-bisphosphate in the cytosol. UTP:D-tagatose 6-phosphate 1-phosphotransferase (EC 2.7.1.11), encoded by G_IB49_05585.
- UTP + D-Tagatose 6-phosphate -> UDP + H+ + D-Tagatose 1,6-bisphosphate in the cytosol. UTP:D-tagatose 6-phosphate 1-phosphotransferase (EC 2.7.1.11), encoded by G_IB49_01215.
- ITP + D-Tagatose 6-phosphate -> H+ + IDP + D-Tagatose 1,6-bisphosphate in the cytosol. ITP:D-tagatose 6-phosphate 1-phosphotransferase (EC 2.7.1.11), encoded by G_IB49_05585.
- ITP + D-Tagatose 6-phosphate -> H+ + IDP + D-Tagatose 1,6-bisphosphate in the cytosol. ITP:D-tagatose 6-phosphate 1-phosphotransferase (EC 2.7.1.11), encoded by G_IB49_01215.
- Ammonia + D-Tagatose 6-phosphate -> H2O + D-Galactosamine 6-phosphate in the cytosol. (reversible) (EC 5.3.1.-), encoded by G_IB49_03165.
- UDP-glucose -> UDP-alpha-D-galactose in the cytosol. UDP-glucose 4-epimerase; (EC 5.1.3.2), encoded by G_IB49_09080.
- UDP-alpha-D-galactose -> UDP-glucose in the cytosol. UDP-glucose 4-epimerase; (reversible) (EC 5.1.3.2), encoded by G_IB49_09080.
- UDP-glucose + alpha-D-Galactose 1-phosphate -> UDP-alpha-D-galactose + D-Glucose 1-phosphate in the cytosol. UDPglucose:alpha-D-galactose-1-phosphate uridylyltransferase, encoded by G_IB49_02500.
- UDP-alpha-D-galactose + D-Glucose 1-phosphate -> UDP-glucose + alpha-D-Galactose 1-phosphate in the cytosol. (reversible), encoded by G_IB49_02500.
- ATP + alpha-D-Galactose -> ADP + H+ + alpha-D-Galactose 1-phosphate in the cytosol. ATP:alpha-D-galactose 1-phosphotransferase (EC 2.7.1.6), encoded by G_IB49_02510.
- NAD+ + D-Galactose -> NADH + H+ + D-Galactono-1,4-lactone in the cytosol. D-galactose:NAD+ 1-oxidoreductase (EC 1.1.1.48), encoded by G_IB49_15210.
- NADP+ + D-Galactose -> NADPH + H+ + D-Galactono-1,4-lactone in the cytosol. D-Galactose:NADP+ 1-oxidoreductase (EC 1.1.1.48, 1.1.1.120), encoded by G_IB49_15210.
- NAD+ + Galactitol -> NADH + H+ + D-Tagatose in the cytosol. galactitol:NAD+ 2-oxidoreductase (EC 1.1.1.16), encoded by G_IB49_16180.
- NADH + H+ + D-Tagatose -> NAD+ + Galactitol in the cytosol. galactitol:NAD+ 2-oxidoreductase (reversible) (EC 1.1.1.16), encoded by G_IB49_16180.
- H2O + Lactose 6'-phosphate -> beta-D-Glucose + D-Galactose 6-phosphate in the cytosol. Lactose 6-phosphate 6-phosphogalactohydrolase (EC 3.2.1.85), encoded by G_IB49_08540.
- beta-D-Glucose + D-Galactose 6-phosphate -> H2O + Lactose 6'-phosphate in the cytosol. Lactose 6-phosphate 6-phosphogalactohydrolase (reversible) (EC 3.2.1.85), encoded by G_IB49_08540.
- D-Galactose -> alpha-D-Galactose in the cytosol. D-galactose 1-epimerase; (EC 5.1.3.3), encoded by G_IB49_01380.
- alpha-D-Galactose -> D-Galactose in the cytosol. D-galactose 1-epimerase; (reversible) (EC 5.1.3.3), encoded by G_IB49_01380.

Genes: G_IB49_09080, G_IB49_13340, G_IB49_09760, G_IB49_02500, G_IB49_09485, G_IB49_02510, G_IB49_15210, G_IB49_16180, G_IB49_05585, G_IB49_01215, G_IB49_08540, G_IB49_01640, G_IB49_03170, G_IB49_03165, G_IB49_01380